EMBL GEMs Enhydrobacter aerosaccus ATCC 27094: Aromatic Compound degradation
Organism: Enhydrobacter aerosaccus ATCC 27094
11 reactions and 11 genes.
The model file names no subsystems; reactions are grouped by the subsystem or pathway that their identifiers have in BiGG, VMH, KEGG or MetaCyc, so a group may be only a fragment of its pathway.

1. Benzoate CoA ligase, EC 6.2.1.25
   ATP + CoA + 4 H+ + Benzoate => AMP + Diphosphate + Benzoyl-CoA  (cytosol)
   Genes: WP_085935587.1

2. Benzoylsuccinyl-CoA thiolase
   CoA + 4 H+ + O-Succinylbenzoyl-CoA <=> Succinyl-CoA + Benzoyl-CoA  (cytosol)

3. Succinyl:benzoate CoA transferase
   4 H+ + Succinyl-CoA + Benzoate <=> Succinate + Benzoyl-CoA  (cytosol)
   Genes: WP_085932908.1

4. Benzylsuccinate CoA-transferase, EC 2.8.3.15
   Succinyl-CoA + Benzylsuccinate <=> Succinate + Benzylsuccinyl-CoA  (cytosol)
   Genes: WP_085933046.1 and WP_085934902.1

5. Succinyl:4-hydroxybenzoate CoA transferase
   4-Hydroxybenzoate + Succinyl-CoA <=> Succinate + 4 hydroxybenoyl CoA  (cytosol)
   Genes: WP_085932908.1

6. 4-hydroxybenzoylCoA reducatse
   6 H+ + 4 hydroxybenoyl CoA + Ferredoxin (reduced form 4:2) => H2O + Benzoyl-CoA + Ferredoxin (oxidized form 4:2)  (cytosol)
   Genes: WP_085932835.1 and WP_085934760.1 and WP_085935465.1

7. 4-hydroxybenzoate--coenzyme A ligase, EC 6.2.1.27
   4-Hydroxybenzoate + ATP + CoA => AMP + Diphosphate + 4 hydroxybenoyl CoA  (cytosol)
   Genes: WP_085935587.1

8. Benzylsuccinyl-CoA dehydrogenase
   FADH2 + E-Phenylitaconyl-CoA => FAD + Benzylsuccinyl-CoA  (cytosol)
   Genes: WP_085933840.1

9. Benzylsuccinate synthase, EC 4.1.99.11
   Fumarate + Toluene <=> Benzylsuccinate  (cytosol)

10. Phenylitaconyl-CoA hydratase, EC 4.2.1.-
   H2O + E-Phenylitaconyl-CoA <=> (Hydroxymethylphenyl)succinyl-CoA  (cytosol)
   Genes: WP_085933640.1

11. 2-[hydroxy(phenyl)methyl]-succinyl-CoA dehydrogenase
   NAD+ + (Hydroxymethylphenyl)succinyl-CoA <=> H+ + NADH + O-Succinylbenzoyl-CoA  (cytosol)
   Genes: WP_085936960.1 and WP_085938048.1

Genes: WP_085932835.1, WP_085934760.1, WP_085935465.1, WP_085935587.1, WP_085933840.1, WP_085933046.1, WP_085934902.1, WP_085936960.1, WP_085938048.1, WP_085933640.1, WP_085932908.1